Nitrogen metabolism in Limosilactobacillus reuteri
Subsystem of Lreu_refined (Lactobacillus_reuteri_MM41A_GEM), a genome-scale metabolic model of Limosilactobacillus reuteri. It holds 3 reactions and 5 genes.
The model file names no subsystems; reactions are grouped by the subsystem or pathway that their identifiers have in BiGG, VMH, KEGG or MetaCyc, so a group may be only a fragment of its pathway.

- ATP + CO2 + Ammonium ⇌ ADP + Carbamoyl phosphate + 2 H+ in the cytosol. Carbamate kinase (EC 2.7.2.2), encoded by MBLCLPDI_00469 or MBLCLPDI_00469.
- H+ + NADH + Nitrate → H2O + NAD+ + Nitrite in the cytosol. nitrate reductase NADH, encoded by MBLCLPDI_01103 and MBLCLPDI_01102 and MBLCLPDI_01101 and MBLCLPDI_01100.
- H+ + NADPH + Nitrate → H2O + NADP+ + Nitrite in the cytosol. nitrate reductase NADPH, encoded by MBLCLPDI_01103 and MBLCLPDI_01102 and MBLCLPDI_01101 and MBLCLPDI_01100.